AGORA 1.03 Parabacteroides goldsteinii dnLKV18: Vitamin B2 metabolism
Organism: Parabacteroides goldsteinii dnLKV18
14 reactions and 14 genes.

1. 3,4-Dihydroxy-2-butanone-4-phosphate synthase, EC 4.1.99.12
   D-ribulose 5-phosphate(2-) => 3,4-dihydroxy-2-butanone 4-phosphate + Formate + proton  (cytosol)
   Genes: 1235789.3.peg.3284 or 1235789.3.peg.4080

2. riboflavin synthase, EC 2.5.1.78, 2.5.1.9
   4-(1-D-Ribitylamino)-5-aminouracil + 3,4-dihydroxy-2-butanone 4-phosphate => 6,7-Dimethyl-8-(1-D-ribityl)lumazine + 2 Water + hydrogenphosphate  (cytosol)
   Genes: 1235789.3.peg.5178

3. riboflavin synthase, EC 2.5.1.9
   2 6,7-Dimethyl-8-(1-D-ribityl)lumazine => 4-(1-D-Ribitylamino)-5-aminouracil + Riboflavin  (cytosol)
   Genes: 1235789.3.peg.2038

4. flavin reductase (NAD), EC 1.5.1.36, 1.5.1.41
   proton + Nicotinamide adenine dinucleotide - reduced + Riboflavin => Nicotinamide adenine dinucleotide + Reduced riboflavin  (cytosol)
   Genes: g.31352.CDS.5075

5. Riboflavin Kinase, EC 2.7.1.26
   ATP + Riboflavin => ADP + FMN + proton  (cytosol)
   Genes: 1235789.3.peg.4024

6. FMN Adenylyltransferase, EC 2.7.7.2
   ATP + FMN + proton => Flavin adenine dinucleotide oxidized + Diphosphate  (cytosol)
   Genes: 1235789.3.peg.4024

7. Ferroxidase, EC 1.16.3.1
   4 Fe2+ + 4 proton + O2 => 4 Fe3+ + 2 Water  (cytosol)
   Genes: g.31352.CDS.558

8. GTP cyclohydrolase II
   GTP + 3 Water => 2,5-Diamino-6-hydroxy-4-(5-phosphoribosylamino)-pyrimidine + Formate + 2 proton + Diphosphate  (cytosol)
   Genes: g.31352.CDS.2915

9. diaminohydroxyphosphoribosylaminopyrimidine deaminase
   2,5-Diamino-6-hydroxy-4-(5-phosphoribosylamino)-pyrimidine + Water + proton => 5-Amino-6-(5-phosphoribosylamino)uracil + Ammonium  (cytosol)
   Genes: (g.31352.CDS.3271 and g.31352.CDS.3271) or g.31352.CDS.860

10. 5-amino-6-(5-phosphoribosylamino)uracil reductase, EC 1.1.1.193
   5-Amino-6-(5-phosphoribosylamino)uracil + proton + Nicotinamide adenine dinucleotide phosphate - reduced => 5-Amino-6-(5-phosphoribitylamino)uracil + Nicotinamide adenine dinucleotide phosphate  (cytosol)
   Genes: 1235789.3.peg.2936

11. pyrimidine phosphatase, EC 3.1.3.-, 3.1.3.104
   5-Amino-6-(5-phosphoribitylamino)uracil + Water => 4-(1-D-Ribitylamino)-5-aminouracil + hydrogenphosphate  (cytosol)
   Genes: unknown gene

12. GTP cyclohydrolase II (25drapp), EC 3.5.4.25
   GTP + 3 Water => 2,5-Diamino-6-(ribosylamino)-4-(3H)-pyrimidinone 5-phosphate + Formate + 2 proton + Diphosphate  (cytosol)
   Genes: 1235789.3.peg.3284

13. diaminohydroxyphosphoribosylaminopryrimidine deaminase (25drapp), EC 3.5.4.26
   2,5-Diamino-6-(ribosylamino)-4-(3H)-pyrimidinone 5-phosphate + Water + proton => 5-Amino-6-(5-phosphoribosylamino)uracil + Ammonium  (cytosol)
   Genes: 1235789.3.peg.2936

14. GTP diphosphokinase, EC 2.7.6.5
   ATP + GTP => AMP + Guanosine 3-diphosphate 5-triphosphate + proton  (cytosol)
   Genes: g.31352.CDS.2445 or (g.31352.CDS.1760 or g.31352.CDS.4414)

Genes: 1235789.3.peg.2936, 1235789.3.peg.3284, 1235789.3.peg.4080, g.31352.CDS.3271, g.31352.CDS.860, g.31352.CDS.558, g.31352.CDS.5075, 1235789.3.peg.4024, g.31352.CDS.2915, g.31352.CDS.2445, g.31352.CDS.1760, g.31352.CDS.4414, 1235789.3.peg.5178, 1235789.3.peg.2038